One subsystem of agita_genomic (mishakula-group/Dechloromonas_agitata_GSM), a genome-scale metabolic model of an organism or community that the file does not name: 11 reactions and 9 genes.

reaction | equation | compartment | EC | gene rule | PMID
Acetyl-CoA:carbon-dioxide ligase (ADP-forming) | Acetyl-CoA-c0 + Carboxybiotin-carboxyl-carrier protein-c0 → Malonyl-CoA-c0 + Holo-[carboxylase]-c0 | cytosol | 2.1.3.15 | NZ_KI912532_1_1892578_1893543 and NZ_KI912532_1_95131_94307 | -
Malonyl-CoA:[acyl-carrier-protein] S-malonyltransferase | Malonyl-CoA-c0 + ACP-c0 → CoA-c0 + Malonyl-acyl-carrierprotein--c0 | cytosol | 2.3.1.39 | NZ_KI912532_1_2278586_2280244 or NZ_KI912532_1_2699523_2700380 or NZ_KI912532_1_3248902_3250452 or NZ_KI912532_1_615450_613840 | -
acetyl-CoA:[acyl-carrier-protein] S-acetyltransferase | Acetyl-CoA-c0 + ACP-c0 ⇌ CoA-c0 + Acetyl-ACP-c0 | cytosol | 2.3.1.180 | NZ_KI912532_1_2278586_2280244 or NZ_KI912532_1_2698540_2699496 or NZ_KI912532_1_3248902_3250452 or NZ_KI912532_1_615450_613840 | -
Acyl-[acyl-carrier-protein]:malonyl-[acyl-carrier-protein] C-acyltransferase (decarboxylating) | H+-c0 + Malonyl-acyl-carrierprotein--c0 + Acetyl-ACP-c0 → CO2-c0 + Acetoacetyl-ACP-c0 + ACP-c0 | cytosol | 2.3.1.179, 2.3.1.41 | NZ_KI912532_1_2278586_2280244 or NZ_KI912532_1_2698540_2699496 or NZ_KI912532_1_2701574_2702806 or NZ_KI912532_1_3248902_3250452 or NZ_KI912532_1_615450_613840 or NZ_KI912532_1_937636_936392 | -
Octanoyl-[acyl-carrier protein]:malonyl-[acyl-carrier-protein] C-acyltransferase (decarboxylating) | H+-c0 + Octanoyl-ACP + Malonyl-acyl-carrierprotein--c0 → CO2-c0 + 3-oxodecanoyl-acp-c0 + ACP-c0 | cytosol | 2.3.1.179, 2.3.1.41 | NZ_KI912532_1_2278586_2280244 or NZ_KI912532_1_2698540_2699496 or NZ_KI912532_1_2701574_2702806 or NZ_KI912532_1_3248902_3250452 or NZ_KI912532_1_615450_613840 or NZ_KI912532_1_937636_936392 | -
Tetradecanoyl-[acyl-carrier protein]:malonyl-[acyl-carrier-protein] C-acyltransferase (decarboxylating) | H+-c0 + Myristoyl-ACP + Malonyl-acyl-carrierprotein--c0 → CO2-c0 + 3-oxohexadecanoyl-acp-c0 + ACP-c0 | cytosol | 2.3.1.179, 2.3.1.41 | NZ_KI912532_1_2278586_2280244 or NZ_KI912532_1_2698540_2699496 or NZ_KI912532_1_2701574_2702806 or NZ_KI912532_1_3248902_3250452 or NZ_KI912532_1_615450_613840 or NZ_KI912532_1_937636_936392 | -
dodecanoyl-[acyl-carrier-protein]:malonyl-[acyl-carrier-protein] C-acyltransferase (decarboxylating) | H+-c0 + Dodecanoyl-ACP + Malonyl-acyl-carrierprotein--c0 → CO2-c0 + 3-oxotetradecanoyl-acp-c0 + ACP-c0 | cytosol | 2.3.1.179, 2.3.1.41 | NZ_KI912532_1_2278586_2280244 or NZ_KI912532_1_2698540_2699496 or NZ_KI912532_1_2701574_2702806 or NZ_KI912532_1_3248902_3250452 or NZ_KI912532_1_615450_613840 or NZ_KI912532_1_937636_936392 | -
butyryl-[acyl-carrier protein]:malonyl-[acyl-carrier-protein] C-acyltransferase (decarboxylating) | H+-c0 + Butyryl-ACP + Malonyl-acyl-carrierprotein--c0 → CO2-c0 + 3-Oxohexanoyl-[acp]-c0 + ACP-c0 | cytosol | 2.3.1.179, 2.3.1.41 | NZ_KI912532_1_2278586_2280244 or NZ_KI912532_1_2698540_2699496 or NZ_KI912532_1_2701574_2702806 or NZ_KI912532_1_3248902_3250452 or NZ_KI912532_1_615450_613840 or NZ_KI912532_1_937636_936392 | -
Decanoyl-[acyl-carrier protein]:malonyl-[acyl-carrier-protein] C-acyltransferase (decarboxylating) | H+-c0 + Decanoyl-ACP + Malonyl-acyl-carrierprotein--c0 → CO2-c0 + 3-oxododecanoyl-acp-c0 + ACP-c0 | cytosol | 2.3.1.179, 2.3.1.41 | NZ_KI912532_1_2278586_2280244 or NZ_KI912532_1_2698540_2699496 or NZ_KI912532_1_2701574_2702806 or NZ_KI912532_1_3248902_3250452 or NZ_KI912532_1_615450_613840 or NZ_KI912532_1_937636_936392 | -
hexanoyl-[acyl-carrier protein]:malonyl-[acyl-carrier-protein] C-acyltransferase (decarboxylating) | H+-c0 + Hexanoyl-ACP + Malonyl-acyl-carrierprotein--c0 → CO2-c0 + 3-oxooctanoyl-acp-c0 + ACP-c0 | cytosol | 2.3.1.179, 2.3.1.41 | NZ_KI912532_1_2278586_2280244 or NZ_KI912532_1_2698540_2699496 or NZ_KI912532_1_2701574_2702806 or NZ_KI912532_1_3248902_3250452 or NZ_KI912532_1_615450_613840 or NZ_KI912532_1_937636_936392 | -
Beta-ketoacyl-ACP synthase | H+-c0 + Acetyl-CoA-c0 + Malonyl-acyl-carrierprotein--c0 → CO2-c0 + CoA-c0 + Acetoacetyl-ACP-c0 | cytosol | 2.3.1.180 | NZ_KI912532_1_2698540_2699496 | -

Subsystem: fatty acid biosynthesis initiation I